Model Exported from COBRA Toolbox (medeirosfilho1/Integration-paeruginosa): Transport (part 2 of 3)
Organism: Pseudomonas aeruginosa PAO1
403 reactions and 272 genes.
The model file names no subsystems; reactions are grouped by the subsystem or pathway that their identifiers have in BiGG, VMH, KEGG or MetaCyc, so a group may be only a fragment of its pathway.

119. HEXSabc_786
   ATP C10H12N5O13P3 [cytoplasm] + H2O [cytoplasm] + Hexanesulfonate C6H13O3S [extracellular] => ADP C10H12N5O10P2 [cytoplasm] + H+ [cytoplasm] + Hexanesulfonate C6H13O3S [cytoplasm] + Phosphate [cytoplasm]
   Genes: PA2307 and PA2308

120. HEXSabc_787
   ATP C10H12N5O13P3 [cytoplasm] + H2O [cytoplasm] + Hexanesulfonate C6H13O3S [extracellular] => ADP C10H12N5O10P2 [cytoplasm] + H+ [cytoplasm] + Hexanesulfonate C6H13O3S [cytoplasm] + Phosphate [cytoplasm]
   Genes: PA3442 and PA3443

121. HISabc_817
   ATP C10H12N5O13P3 [cytoplasm] + H2O [cytoplasm] + L-Histidine [extracellular] => ADP C10H12N5O10P2 [cytoplasm] + H+ [cytoplasm] + L-Histidine [cytoplasm] + Phosphate [cytoplasm]
   Genes: PA1256 and PA1257 and PA1258 and PA1260

122. HISabc_818
   ATP C10H12N5O13P3 [cytoplasm] + H2O [cytoplasm] + L-Histidine [extracellular] => ADP C10H12N5O10P2 [cytoplasm] + H+ [cytoplasm] + L-Histidine [cytoplasm] + Phosphate [cytoplasm]
   Genes: PA2026 and hisJ [PA2923] and hisQ [PA2924] and hisM [PA2925]

123. ILEabc_872
   ATP C10H12N5O13P3 [cytoplasm] + H2O [cytoplasm] + L-Isoleucine [extracellular] => ADP C10H12N5O10P2 [cytoplasm] + H+ [cytoplasm] + L-Isoleucine [cytoplasm] + Phosphate [cytoplasm]
   Genes: PA4859 and PA4860 and PA4861 and PA4862

124. ILEabc_873
   ATP C10H12N5O13P3 [cytoplasm] + H2O [cytoplasm] + L-Isoleucine [extracellular] => ADP C10H12N5O10P2 [cytoplasm] + H+ [cytoplasm] + L-Isoleucine [cytoplasm] + Phosphate [cytoplasm]
   Genes: braG [PA1070] and braF [PA1071] and braE [PA1072] and braD [PA1073] and braC [PA1074]

125. ILEabc_874
   ATP C10H12N5O13P3 [cytoplasm] + H2O [cytoplasm] + L-Isoleucine [extracellular] => ADP C10H12N5O10P2 [cytoplasm] + H+ [cytoplasm] + L-Isoleucine [cytoplasm] + Phosphate [cytoplasm]
   Genes: PA4909 and PA4910 and PA4911 and PA4912 and PA4913

126. ILEt2na
   L-Isoleucine [extracellular] + Sodium [extracellular] => L-Isoleucine [cytoplasm] + Sodium [cytoplasm]
   Genes: braB [PA1590]

127. L__LACt4
   H+ [extracellular] + L-Lactate [extracellular] => H+ [cytoplasm] + L-Lactate [cytoplasm]
   Genes: lldP [PA4770]

128. LEUabc_919
   ATP C10H12N5O13P3 [cytoplasm] + H2O [cytoplasm] + L-Leucine [extracellular] => ADP C10H12N5O10P2 [cytoplasm] + H+ [cytoplasm] + L-Leucine [cytoplasm] + Phosphate [cytoplasm]
   Genes: PA4859 and PA4860 and PA4861 and PA4862

129. LEUabc_920
   ATP C10H12N5O13P3 [cytoplasm] + H2O [cytoplasm] + L-Leucine [extracellular] => ADP C10H12N5O10P2 [cytoplasm] + H+ [cytoplasm] + L-Leucine [cytoplasm] + Phosphate [cytoplasm]
   Genes: braG [PA1070] and braF [PA1071] and braE [PA1072] and braD [PA1073] and braC [PA1074]

130. LEUabc_921
   ATP C10H12N5O13P3 [cytoplasm] + H2O [cytoplasm] + L-Leucine [extracellular] => ADP C10H12N5O10P2 [cytoplasm] + H+ [cytoplasm] + L-Leucine [cytoplasm] + Phosphate [cytoplasm]
   Genes: PA4909 and PA4910 and PA4911 and PA4912 and PA4913

131. LEUt2
   H+ [extracellular] + L-Leucine [extracellular] => H+ [cytoplasm] + L-Leucine [cytoplasm]
   Genes: braZ [PA1971]

132. LEUt2na
   L-Leucine [extracellular] + Sodium [extracellular] => L-Leucine [cytoplasm] + Sodium [cytoplasm]
   Genes: braB [PA1590]

133. LYSabc_932
   ATP C10H12N5O13P3 [cytoplasm] + H2O [cytoplasm] + L-Lysine [extracellular] => ADP C10H12N5O10P2 [cytoplasm] + H+ [cytoplasm] + L-Lysine [cytoplasm] + Phosphate [cytoplasm]
   Genes: PA1256 and PA1257 and PA1258 and PA1260

134. LYSabc_933
   ATP C10H12N5O13P3 [cytoplasm] + H2O [cytoplasm] + L-Lysine [extracellular] => ADP C10H12N5O10P2 [cytoplasm] + H+ [cytoplasm] + L-Lysine [cytoplasm] + Phosphate [cytoplasm]
   Genes: PA1257 and PA1258 and PA1260 and PA5074

135. MALNtir
   maln [extracellular] + Sodium [extracellular] => maln [cytoplasm] + Sodium [cytoplasm]
   Genes: PA0215 and PA0216

136. MAL_Dt2_943
   H+ [extracellular] + D-Malate [extracellular] => H+ [cytoplasm] + D-Malate [cytoplasm]
   Genes: PA0119

137. MAL_Dt2_944
   H+ [extracellular] + D-Malate [extracellular] => H+ [cytoplasm] + D-Malate [cytoplasm]
   Genes: dctA [PA1183]

138. MAL_Dt2_945
   H+ [extracellular] + D-Malate [extracellular] => H+ [cytoplasm] + D-Malate [cytoplasm]
   Genes: PA0884 and PA0885 and PA0886

139. MAL_Dt2_946
   H+ [extracellular] + D-Malate [extracellular] => H+ [cytoplasm] + D-Malate [cytoplasm]
   Genes: PA5167 and PA5168 and PA5169

140. MALt2_947
   H+ [extracellular] + L-Malate [extracellular] => H+ [cytoplasm] + L-Malate [cytoplasm]
   Genes: PA0119

141. MALt2_948
   H+ [extracellular] + L-Malate [extracellular] => H+ [cytoplasm] + L-Malate [cytoplasm]
   Genes: dctA [PA1183]

142. MALt2_949
   H+ [extracellular] + L-Malate [extracellular] => H+ [cytoplasm] + L-Malate [cytoplasm]
   Genes: PA0884 and PA0885 and PA0886

143. MALt2_950
   H+ [extracellular] + L-Malate [extracellular] => H+ [cytoplasm] + L-Malate [cytoplasm]
   Genes: PA5167 and PA5168 and PA5169

144. Mannose transport via ABC transporter
   ATP C10H12N5O13P3 [cytoplasm] + H2O [cytoplasm] + D-Mannose [extracellular] => ADP C10H12N5O10P2 [cytoplasm] + H+ [cytoplasm] + D-Mannose [cytoplasm] + Phosphate [cytoplasm]
   Genes: PA2338 and PA2339 and PA2340 and PA2341

145. METDabc_986
   ATP C10H12N5O13P3 [cytoplasm] + H2O [cytoplasm] + D-Methionine [extracellular] => ADP C10H12N5O10P2 [cytoplasm] + H+ [cytoplasm] + D-Methionine [cytoplasm] + Phosphate [cytoplasm]
   Genes: PA5504

146. METDabc_987
   ATP C10H12N5O13P3 [cytoplasm] + H2O [cytoplasm] + D-Methionine [extracellular] => ADP C10H12N5O10P2 [cytoplasm] + H+ [cytoplasm] + D-Methionine [cytoplasm] + Phosphate [cytoplasm]
   Genes: PA2351 and PA5503 and PA5505

147. L-methionine transport via ABC system
   ATP C10H12N5O13P3 [cytoplasm] + H2O [cytoplasm] + L-Methionine [extracellular] => ADP C10H12N5O10P2 [cytoplasm] + H+ [cytoplasm] + L-Methionine [cytoplasm] + Phosphate [cytoplasm]
   Genes: PA5504

148. MNLabc
   ATP C10H12N5O13P3 [cytoplasm] + H2O [cytoplasm] + D-Mannitol [extracellular] => ADP C10H12N5O10P2 [cytoplasm] + H+ [cytoplasm] + D-Mannitol [cytoplasm] + Phosphate [cytoplasm]
   Genes: PA2338 and PA2339 and PA2340 and PA2341

149. Manganese transport via ABC system, EC 3.6.3.35
   ATP C10H12N5O13P3 [cytoplasm] + H2O [cytoplasm] + Manganese [extracellular] => ADP C10H12N5O10P2 [cytoplasm] + H+ [cytoplasm] + Manganese [cytoplasm] + Phosphate [cytoplasm]
   Genes: PA2407 and PA2408 and PA2409

150. Molybdate transport via ABC system, EC 3.6.3.29
   ATP C10H12N5O13P3 [cytoplasm] + H2O [cytoplasm] + Molybdate [extracellular] => ADP C10H12N5O10P2 [cytoplasm] + H+ [cytoplasm] + Molybdate [cytoplasm] + Phosphate [cytoplasm]
   Genes: modC [PA1861] and modB [PA1862] and modA [PA1863]

151. MSO3abc_1016
   ATP C10H12N5O13P3 [cytoplasm] + H2O [cytoplasm] + Methanesulfonate [extracellular] => ADP C10H12N5O10P2 [cytoplasm] + H+ [cytoplasm] + Methanesulfonate [cytoplasm] + Phosphate [cytoplasm]
   Genes: PA2294 and PA2295

152. MSO3abc_1017
   ATP C10H12N5O13P3 [cytoplasm] + H2O [cytoplasm] + Methanesulfonate [extracellular] => ADP C10H12N5O10P2 [cytoplasm] + H+ [cytoplasm] + Methanesulfonate [cytoplasm] + Phosphate [cytoplasm]
   Genes: PA2307 and PA2308

153. MSO3abc_1018
   ATP C10H12N5O13P3 [cytoplasm] + H2O [cytoplasm] + Methanesulfonate [extracellular] => ADP C10H12N5O10P2 [cytoplasm] + H+ [cytoplasm] + Methanesulfonate [cytoplasm] + Phosphate [cytoplasm]
   Genes: PA3442 and PA3443

154. NAt7_f_1041
   Sodium [cytoplasm] + H+ [extracellular] => H+ [cytoplasm] + Sodium [extracellular]
   Genes: PA3660

155. NAt7_f_1042
   Sodium [cytoplasm] + H+ [extracellular] => H+ [cytoplasm] + Sodium [extracellular]
   Genes: nhaP [PA3887]

156. NAt7_f_1043
   Sodium [cytoplasm] + H+ [extracellular] => H+ [cytoplasm] + Sodium [extracellular]
   Genes: PA5021

157. NAt7_b_1044
   H+ [cytoplasm] + Sodium [extracellular] => Sodium [cytoplasm] + H+ [extracellular]
   Genes: PA3660

158. NAt7_b_1045
   H+ [cytoplasm] + Sodium [extracellular] => Sodium [cytoplasm] + H+ [extracellular]
   Genes: nhaP [PA3887]

159. NAt7_b_1046
   H+ [cytoplasm] + Sodium [extracellular] => Sodium [cytoplasm] + H+ [extracellular]
   Genes: PA5021

160. NH4t_f_1064
   Ammonium [extracellular] => Ammonium [cytoplasm]
   Genes: PA3039

161. NH4t_f_1065
   Ammonium [extracellular] => Ammonium [cytoplasm]
   Genes: amtB [PA5287]

162. NH4t_b_1066
   Ammonium [cytoplasm] => Ammonium [extracellular]
   Genes: PA3039

163. NH4t_b_1067
   Ammonium [cytoplasm] => Ammonium [extracellular]
   Genes: amtB [PA5287]

164. Nitrate transport in via proton symport
   H+ [extracellular] + Nitrate [extracellular] => H+ [cytoplasm] + Nitrate [cytoplasm]
   Genes: nasA [PA1783]

165. NO3R1_1078
   2 H+ [cytoplasm] + Nitrate [cytoplasm] + ubq8h2 [cytoplasm] => H2O [cytoplasm] + Nitrite [cytoplasm] + ubq8 [cytoplasm] + 2 H+ [extracellular]
   Genes: napA [PA1174]

166. NO2t3_1076
   Nitrite [cytoplasm] + H+ [extracellular] => H+ [cytoplasm] + Nitrite [extracellular]
   Genes: narK2 [PA3876]

167. NO2t3_1077
   Nitrite [cytoplasm] + H+ [extracellular] => H+ [cytoplasm] + Nitrite [extracellular]
   Genes: narK1 [PA3877]

168. NADH11
   3 H+ [cytoplasm] + Nicotinamide adenine dinucleotide - reduced [cytoplasm] + ubq8 [cytoplasm] => Nicotinamide adenine dinucleotide [cytoplasm] + ubq8h2 [cytoplasm] + 2 H+ [extracellular]
   Genes: nuoA [PA2637] and nuoB [PA2638] and nuoD [PA2639] and nuoE [PA2640] and nuoF [PA2641] and nuoG [PA2642] and nuoH [PA2643] and nuoI [PA2644] and nuoJ [PA2645] and nuoK [PA2646] and nuoL [PA2647] and nuoM [PA2648] and nuoN [PA2649]

169. CYRUBQ8
   2 Ferricytochrome c C42H52FeN8O6S2 [cytoplasm] + ubq8h2 [cytoplasm] => 2 Ferrocytochrome c C42H53FeN8O6S2 [cytoplasm] + ubq8 [cytoplasm] + 2 H+ [extracellular]
   Genes: PA4429 and PA4430 and PA4431

170. CYOO3_2_376
   2 Ferrocytochrome c C42H53FeN8O6S2 [cytoplasm] + 4 H+ [cytoplasm] + 0.5 O2 [cytoplasm] => 2 Ferricytochrome c C42H52FeN8O6S2 [cytoplasm] + H2O [cytoplasm] + 2 H+ [extracellular]
   Genes: coIII [PA0108] and ccoP1 [PA1552] and ccoO1 [PA1553] and ccoN1 [PA1554]

171. CYOO3_2_377
   2 Ferrocytochrome c C42H53FeN8O6S2 [cytoplasm] + 4 H+ [cytoplasm] + 0.5 O2 [cytoplasm] => 2 Ferricytochrome c C42H52FeN8O6S2 [cytoplasm] + H2O [cytoplasm] + 2 H+ [extracellular]
   Genes: coIII [PA0108] and ccoP1 [PA1552] and ccoO1 [PA1553] and ccoN2 [PA1557]

172. CYOO3_2_378
   2 Ferrocytochrome c C42H53FeN8O6S2 [cytoplasm] + 4 H+ [cytoplasm] + 0.5 O2 [cytoplasm] => 2 Ferricytochrome c C42H52FeN8O6S2 [cytoplasm] + H2O [cytoplasm] + 2 H+ [extracellular]
   Genes: coIII [PA0108] and ccoP1 [PA1552] and ccoO1 [PA1553] and PA1856

173. CYOO3_2_379
   2 Ferrocytochrome c C42H53FeN8O6S2 [cytoplasm] + 4 H+ [cytoplasm] + 0.5 O2 [cytoplasm] => 2 Ferricytochrome c C42H52FeN8O6S2 [cytoplasm] + H2O [cytoplasm] + 2 H+ [extracellular]
   Genes: coIII [PA0108] and ccoP1 [PA1552] and ccoO1 [PA1553] and PA4133

174. CYOO3_2_380
   2 Ferrocytochrome c C42H53FeN8O6S2 [cytoplasm] + 4 H+ [cytoplasm] + 0.5 O2 [cytoplasm] => 2 Ferricytochrome c C42H52FeN8O6S2 [cytoplasm] + H2O [cytoplasm] + 2 H+ [extracellular]
   Genes: coIII [PA0108] and ccoP1 [PA1552] and ccoN1 [PA1554] and ccoO2 [PA1556]

175. CYOO3_2_381
   2 Ferrocytochrome c C42H53FeN8O6S2 [cytoplasm] + 4 H+ [cytoplasm] + 0.5 O2 [cytoplasm] => 2 Ferricytochrome c C42H52FeN8O6S2 [cytoplasm] + H2O [cytoplasm] + 2 H+ [extracellular]
   Genes: coIII [PA0108] and ccoP1 [PA1552] and ccoO2 [PA1556] and ccoN2 [PA1557]

176. CYOO3_2_382
   2 Ferrocytochrome c C42H53FeN8O6S2 [cytoplasm] + 4 H+ [cytoplasm] + 0.5 O2 [cytoplasm] => 2 Ferricytochrome c C42H52FeN8O6S2 [cytoplasm] + H2O [cytoplasm] + 2 H+ [extracellular]
   Genes: coIII [PA0108] and ccoP1 [PA1552] and ccoO2 [PA1556] and PA1856

177. CYOO3_2_383
   2 Ferrocytochrome c C42H53FeN8O6S2 [cytoplasm] + 4 H+ [cytoplasm] + 0.5 O2 [cytoplasm] => 2 Ferricytochrome c C42H52FeN8O6S2 [cytoplasm] + H2O [cytoplasm] + 2 H+ [extracellular]
   Genes: coIII [PA0108] and ccoP1 [PA1552] and ccoO2 [PA1556] and PA4133

178. CYOO3_2_384
   2 Ferrocytochrome c C42H53FeN8O6S2 [cytoplasm] + 4 H+ [cytoplasm] + 0.5 O2 [cytoplasm] => 2 Ferricytochrome c C42H52FeN8O6S2 [cytoplasm] + H2O [cytoplasm] + 2 H+ [extracellular]
   Genes: coIII [PA0108] and ccoO1 [PA1553] and ccoN1 [PA1554] and ccoP2 [PA1555]

179. CYOO3_2_385
   2 Ferrocytochrome c C42H53FeN8O6S2 [cytoplasm] + 4 H+ [cytoplasm] + 0.5 O2 [cytoplasm] => 2 Ferricytochrome c C42H52FeN8O6S2 [cytoplasm] + H2O [cytoplasm] + 2 H+ [extracellular]
   Genes: coIII [PA0108] and ccoO1 [PA1553] and ccoP2 [PA1555] and ccoN2 [PA1557]

180. CYOO3_2_386
   2 Ferrocytochrome c C42H53FeN8O6S2 [cytoplasm] + 4 H+ [cytoplasm] + 0.5 O2 [cytoplasm] => 2 Ferricytochrome c C42H52FeN8O6S2 [cytoplasm] + H2O [cytoplasm] + 2 H+ [extracellular]
   Genes: coIII [PA0108] and ccoO1 [PA1553] and ccoP2 [PA1555] and PA1856

181. CYOO3_2_387
   2 Ferrocytochrome c C42H53FeN8O6S2 [cytoplasm] + 4 H+ [cytoplasm] + 0.5 O2 [cytoplasm] => 2 Ferricytochrome c C42H52FeN8O6S2 [cytoplasm] + H2O [cytoplasm] + 2 H+ [extracellular]
   Genes: coIII [PA0108] and ccoO1 [PA1553] and ccoP2 [PA1555] and PA4133

182. CYOO3_2_388
   2 Ferrocytochrome c C42H53FeN8O6S2 [cytoplasm] + 4 H+ [cytoplasm] + 0.5 O2 [cytoplasm] => 2 Ferricytochrome c C42H52FeN8O6S2 [cytoplasm] + H2O [cytoplasm] + 2 H+ [extracellular]
   Genes: coIII [PA0108] and ccoN1 [PA1554] and ccoP2 [PA1555] and ccoO2 [PA1556]

183. CYOO3_2_389
   2 Ferrocytochrome c C42H53FeN8O6S2 [cytoplasm] + 4 H+ [cytoplasm] + 0.5 O2 [cytoplasm] => 2 Ferricytochrome c C42H52FeN8O6S2 [cytoplasm] + H2O [cytoplasm] + 2 H+ [extracellular]
   Genes: coIII [PA0108] and ccoP2 [PA1555] and ccoO2 [PA1556] and ccoN2 [PA1557]

184. CYOO3_2_390
   2 Ferrocytochrome c C42H53FeN8O6S2 [cytoplasm] + 4 H+ [cytoplasm] + 0.5 O2 [cytoplasm] => 2 Ferricytochrome c C42H52FeN8O6S2 [cytoplasm] + H2O [cytoplasm] + 2 H+ [extracellular]
   Genes: coIII [PA0108] and ccoP2 [PA1555] and ccoO2 [PA1556] and PA1856

185. CYOO3_2_391
   2 Ferrocytochrome c C42H53FeN8O6S2 [cytoplasm] + 4 H+ [cytoplasm] + 0.5 O2 [cytoplasm] => 2 Ferricytochrome c C42H52FeN8O6S2 [cytoplasm] + H2O [cytoplasm] + 2 H+ [extracellular]
   Genes: coIII [PA0108] and ccoP2 [PA1555] and ccoO2 [PA1556] and PA4133

186. NO3R1_1079
   2 H+ [cytoplasm] + Nitrate [cytoplasm] + ubq8h2 [cytoplasm] => H2O [cytoplasm] + Nitrite [cytoplasm] + ubq8 [cytoplasm] + 2 H+ [extracellular]
   Genes: narI [PA3872] and narJ [PA3873] and narH [PA3874] and narG [PA3875]

187. OHEXAt2
   H+ [extracellular] + 2-oxohexanedioic acid [extracellular] => H+ [cytoplasm] + 2-oxohexanedioic acid [cytoplasm]
   Genes: pcaT [PA0229]

188. OROTt2_1128
   H+ [cytoplasm] + Orotate C5H3N2O4 [cytoplasm] => H+ [extracellular] + Orotate C5H3N2O4 [extracellular]
   Genes: PA0119

189. OROTt2_1129
   H+ [cytoplasm] + Orotate C5H3N2O4 [cytoplasm] => H+ [extracellular] + Orotate C5H3N2O4 [extracellular]
   Genes: dctA [PA1183]

190. OROTt2_1130
   H+ [cytoplasm] + Orotate C5H3N2O4 [cytoplasm] => H+ [extracellular] + Orotate C5H3N2O4 [extracellular]
   Genes: PA0884 and PA0885 and PA0886

191. OROTt2_1131
   H+ [cytoplasm] + Orotate C5H3N2O4 [cytoplasm] => H+ [extracellular] + Orotate C5H3N2O4 [extracellular]
   Genes: PA5167 and PA5168 and PA5169

192. PA_LPS_Aabc
   PA_LPS_A [cytoplasm] + ATP C10H12N5O13P3 [cytoplasm] + H2O [cytoplasm] => ADP C10H12N5O10P2 [cytoplasm] + H+ [cytoplasm] + Phosphate [cytoplasm] + PA_LPS_A [extracellular]
   Genes: wzt [PA5450] and wzm [PA5451]

193. PEPDabc
   ATP C10H12N5O13P3 [cytoplasm] + H2O [cytoplasm] + Peptide C2H4NO2RC2H2NOR [extracellular] => ADP C10H12N5O10P2 [cytoplasm] + H+ [cytoplasm] + Peptide C2H4NO2RC2H2NOR [cytoplasm] + Phosphate [cytoplasm]
   Genes: PA1807 and PA1808 and PA1809 and PA1810

194. Phosphate transport via ABC system, EC 3.6.3.27
   ATP C10H12N5O13P3 [cytoplasm] + H2O [cytoplasm] + Phosphate [extracellular] => ADP C10H12N5O10P2 [cytoplasm] + H+ [cytoplasm] + 2 Phosphate [cytoplasm]
   Genes: pstB [PA5366] and pstA [PA5367] and pstC [PA5368] and pstS [PA5369]

195. PIt6_f_1228
   H+ [extracellular] + Phosphate [extracellular] => H+ [cytoplasm] + Phosphate [cytoplasm]
   Genes: PA0450

196. PIt6_f_1229
   H+ [extracellular] + Phosphate [extracellular] => H+ [cytoplasm] + Phosphate [cytoplasm]
   Genes: PA4292

197. PIt6_f_1230
   H+ [extracellular] + Phosphate [extracellular] => H+ [cytoplasm] + Phosphate [cytoplasm]
   Genes: PA5207

198. PIt6_b_1231
   H+ [cytoplasm] + Phosphate [cytoplasm] => H+ [extracellular] + Phosphate [extracellular]
   Genes: PA0450

199. PIt6_b_1232
   H+ [cytoplasm] + Phosphate [cytoplasm] => H+ [extracellular] + Phosphate [extracellular]
   Genes: PA4292

200. PIt6_b_1233
   H+ [cytoplasm] + Phosphate [cytoplasm] => H+ [extracellular] + Phosphate [extracellular]
   Genes: PA5207

201. PPNabc_1253
   ATP C10H12N5O13P3 [cytoplasm] + H2O [cytoplasm] + ppn [extracellular] => ADP C10H12N5O10P2 [cytoplasm] + H+ [cytoplasm] + Phosphate [cytoplasm] + ppn [cytoplasm]
   Genes: PA3375 and PA3376

202. PPNabc_1254
   ATP C10H12N5O13P3 [cytoplasm] + H2O [cytoplasm] + ppn [extracellular] => ADP C10H12N5O10P2 [cytoplasm] + H+ [cytoplasm] + Phosphate [cytoplasm] + ppn [cytoplasm]
   Genes: phnE [PA3382] and PA3383 and phnC [PA3384]

203. PPNabc_1255
   ATP C10H12N5O13P3 [cytoplasm] + H2O [cytoplasm] + ppn [extracellular] => ADP C10H12N5O10P2 [cytoplasm] + H+ [cytoplasm] + Phosphate [cytoplasm] + ppn [cytoplasm]
   Genes: PA3313 and PA3314 and PA3315 and PA3316

204. PROLBabc_1271
   ATP C10H12N5O13P3 [cytoplasm] + H2O [cytoplasm] + Proline betaine C7H13NO2 [extracellular] => ADP C10H12N5O10P2 [cytoplasm] + H+ [cytoplasm] + Phosphate [cytoplasm] + Proline betaine C7H13NO2 [cytoplasm]
   Genes: PA3889 and PA3890 and PA3891

205. PROLBabc_1272
   ATP C10H12N5O13P3 [cytoplasm] + H2O [cytoplasm] + Proline betaine C7H13NO2 [extracellular] => ADP C10H12N5O10P2 [cytoplasm] + H+ [cytoplasm] + Phosphate [cytoplasm] + Proline betaine C7H13NO2 [cytoplasm]
   Genes: PA3889 and PA3890 and PA5376

206. PROLBabc_1273
   ATP C10H12N5O13P3 [cytoplasm] + H2O [cytoplasm] + Proline betaine C7H13NO2 [extracellular] => ADP C10H12N5O10P2 [cytoplasm] + H+ [cytoplasm] + Phosphate [cytoplasm] + Proline betaine C7H13NO2 [cytoplasm]
   Genes: PA3889 and PA3891 and PA5377

207. PROLBabc_1274
   ATP C10H12N5O13P3 [cytoplasm] + H2O [cytoplasm] + Proline betaine C7H13NO2 [extracellular] => ADP C10H12N5O10P2 [cytoplasm] + H+ [cytoplasm] + Phosphate [cytoplasm] + Proline betaine C7H13NO2 [cytoplasm]
   Genes: PA3889 and PA5376 and PA5377

208. PROLBabc_1275
   ATP C10H12N5O13P3 [cytoplasm] + H2O [cytoplasm] + Proline betaine C7H13NO2 [extracellular] => ADP C10H12N5O10P2 [cytoplasm] + H+ [cytoplasm] + Phosphate [cytoplasm] + Proline betaine C7H13NO2 [cytoplasm]
   Genes: PA3890 and PA3891 and PA5378

209. PROLBabc_1276
   ATP C10H12N5O13P3 [cytoplasm] + H2O [cytoplasm] + Proline betaine C7H13NO2 [extracellular] => ADP C10H12N5O10P2 [cytoplasm] + H+ [cytoplasm] + Phosphate [cytoplasm] + Proline betaine C7H13NO2 [cytoplasm]
   Genes: PA3890 and PA5376 and PA5378

210. PROLBabc_1277
   ATP C10H12N5O13P3 [cytoplasm] + H2O [cytoplasm] + Proline betaine C7H13NO2 [extracellular] => ADP C10H12N5O10P2 [cytoplasm] + H+ [cytoplasm] + Phosphate [cytoplasm] + Proline betaine C7H13NO2 [cytoplasm]
   Genes: PA3891 and PA5377 and PA5378

211. PROLBabc_1278
   ATP C10H12N5O13P3 [cytoplasm] + H2O [cytoplasm] + Proline betaine C7H13NO2 [extracellular] => ADP C10H12N5O10P2 [cytoplasm] + H+ [cytoplasm] + Phosphate [cytoplasm] + Proline betaine C7H13NO2 [cytoplasm]
   Genes: PA5376 and PA5377 and PA5378

212. PROLBabc_1279
   ATP C10H12N5O13P3 [cytoplasm] + H2O [cytoplasm] + Proline betaine C7H13NO2 [extracellular] => ADP C10H12N5O10P2 [cytoplasm] + H+ [cytoplasm] + Phosphate [cytoplasm] + Proline betaine C7H13NO2 [cytoplasm]
   Genes: PA3888 and PA3889 and PA3890 and PA3891

213. PROabc_1281
   ATP C10H12N5O13P3 [cytoplasm] + H2O [cytoplasm] + L-Proline [extracellular] => ADP C10H12N5O10P2 [cytoplasm] + H+ [cytoplasm] + Phosphate [cytoplasm] + L-Proline [cytoplasm]
   Genes: PA0030 and PA5094 and PA5095

214. PROabc_1282
   ATP C10H12N5O13P3 [cytoplasm] + H2O [cytoplasm] + L-Proline [extracellular] => ADP C10H12N5O10P2 [cytoplasm] + H+ [cytoplasm] + Phosphate [cytoplasm] + L-Proline [cytoplasm]
   Genes: PA3889 and PA3890 and PA3891

215. PROabc_1283
   ATP C10H12N5O13P3 [cytoplasm] + H2O [cytoplasm] + L-Proline [extracellular] => ADP C10H12N5O10P2 [cytoplasm] + H+ [cytoplasm] + Phosphate [cytoplasm] + L-Proline [cytoplasm]
   Genes: PA3889 and PA3890 and PA5376

216. PROabc_1284
   ATP C10H12N5O13P3 [cytoplasm] + H2O [cytoplasm] + L-Proline [extracellular] => ADP C10H12N5O10P2 [cytoplasm] + H+ [cytoplasm] + Phosphate [cytoplasm] + L-Proline [cytoplasm]
   Genes: PA3889 and PA3891 and PA5377

217. PROabc_1285
   ATP C10H12N5O13P3 [cytoplasm] + H2O [cytoplasm] + L-Proline [extracellular] => ADP C10H12N5O10P2 [cytoplasm] + H+ [cytoplasm] + Phosphate [cytoplasm] + L-Proline [cytoplasm]
   Genes: PA3889 and PA5376 and PA5377

218. PROabc_1286
   ATP C10H12N5O13P3 [cytoplasm] + H2O [cytoplasm] + L-Proline [extracellular] => ADP C10H12N5O10P2 [cytoplasm] + H+ [cytoplasm] + Phosphate [cytoplasm] + L-Proline [cytoplasm]
   Genes: PA3890 and PA3891 and PA5378

219. PROabc_1287
   ATP C10H12N5O13P3 [cytoplasm] + H2O [cytoplasm] + L-Proline [extracellular] => ADP C10H12N5O10P2 [cytoplasm] + H+ [cytoplasm] + Phosphate [cytoplasm] + L-Proline [cytoplasm]
   Genes: PA3890 and PA5376 and PA5378

220. PROabc_1288
   ATP C10H12N5O13P3 [cytoplasm] + H2O [cytoplasm] + L-Proline [extracellular] => ADP C10H12N5O10P2 [cytoplasm] + H+ [cytoplasm] + Phosphate [cytoplasm] + L-Proline [cytoplasm]
   Genes: PA3891 and PA5377 and PA5378

221. PROabc_1289
   ATP C10H12N5O13P3 [cytoplasm] + H2O [cytoplasm] + L-Proline [extracellular] => ADP C10H12N5O10P2 [cytoplasm] + H+ [cytoplasm] + Phosphate [cytoplasm] + L-Proline [cytoplasm]
   Genes: PA5376 and PA5377 and PA5378

222. PTRCabc_1301
   ATP C10H12N5O13P3 [cytoplasm] + H2O [cytoplasm] + Putrescine [extracellular] => ADP C10H12N5O10P2 [cytoplasm] + H+ [cytoplasm] + Phosphate [cytoplasm] + Putrescine [cytoplasm]
   Genes: PA0203 and PA0204 and PA0205 and PA0206

223. PTRCabc_1302
   ATP C10H12N5O13P3 [cytoplasm] + H2O [cytoplasm] + Putrescine [extracellular] => ADP C10H12N5O10P2 [cytoplasm] + H+ [cytoplasm] + Phosphate [cytoplasm] + Putrescine [cytoplasm]
   Genes: PA0323 and PA0324 and PA0325 and PA0326

224. PTRCabc_1303
   ATP C10H12N5O13P3 [cytoplasm] + H2O [cytoplasm] + Putrescine [extracellular] => ADP C10H12N5O10P2 [cytoplasm] + H+ [cytoplasm] + Phosphate [cytoplasm] + Putrescine [cytoplasm]
   Genes: PA0602 and PA0603 and PA0605 and PA0606

225. PTRCabc_1304
   ATP C10H12N5O13P3 [cytoplasm] + H2O [cytoplasm] + Putrescine [extracellular] => ADP C10H12N5O10P2 [cytoplasm] + H+ [cytoplasm] + Phosphate [cytoplasm] + Putrescine [cytoplasm]
   Genes: PA0603 and PA0604 and PA0605 and PA0606

226. PTRCabc_1305
   ATP C10H12N5O13P3 [cytoplasm] + H2O [cytoplasm] + Putrescine [extracellular] => ADP C10H12N5O10P2 [cytoplasm] + H+ [cytoplasm] + Phosphate [cytoplasm] + Putrescine [cytoplasm]
   Genes: PA3250 and PA3252 and PA3253 and PA3254

227. PTRCabc_1306
   ATP C10H12N5O13P3 [cytoplasm] + H2O [cytoplasm] + Putrescine [extracellular] => ADP C10H12N5O10P2 [cytoplasm] + H+ [cytoplasm] + Phosphate [cytoplasm] + Putrescine [cytoplasm]
   Genes: potA [PA3607] and potB [PA3608] and potC [PA3609] and potD [PA3610]

228. PTRCabc_1307
   ATP C10H12N5O13P3 [cytoplasm] + H2O [cytoplasm] + Putrescine [extracellular] => ADP C10H12N5O10P2 [cytoplasm] + H+ [cytoplasm] + Phosphate [cytoplasm] + Putrescine [cytoplasm]
   Genes: spuD [PA0300] and spuE [PA0301] and spuF [PA0302] and spuG [PA0303] and spuH [PA0304]

229. RIBabc_1334
   ATP C10H12N5O13P3 [cytoplasm] + H2O [cytoplasm] + D-Ribose [extracellular] => ADP C10H12N5O10P2 [cytoplasm] + H+ [cytoplasm] + Phosphate [cytoplasm] + D-Ribose [cytoplasm]
   Genes: PA0136 and PA0137 and PA0138

230. RIBabc_1335
   ATP C10H12N5O13P3 [cytoplasm] + H2O [cytoplasm] + D-Ribose [extracellular] => ADP C10H12N5O10P2 [cytoplasm] + H+ [cytoplasm] + Phosphate [cytoplasm] + D-Ribose [cytoplasm]
   Genes: rbsB [PA1946] and rbsA [PA1947] and rbsC [PA1948]

231. SPMDabc_1375
   ATP C10H12N5O13P3 [cytoplasm] + H2O [cytoplasm] + Spermidine [extracellular] => ADP C10H12N5O10P2 [cytoplasm] + H+ [cytoplasm] + Phosphate [cytoplasm] + Spermidine [cytoplasm]
   Genes: PA0203 and PA0204 and PA0205 and PA0206

232. SPMDabc_1376
   ATP C10H12N5O13P3 [cytoplasm] + H2O [cytoplasm] + Spermidine [extracellular] => ADP C10H12N5O10P2 [cytoplasm] + H+ [cytoplasm] + Phosphate [cytoplasm] + Spermidine [cytoplasm]
   Genes: PA0323 and PA0324 and PA0325 and PA0326

233. SPMDabc_1377
   ATP C10H12N5O13P3 [cytoplasm] + H2O [cytoplasm] + Spermidine [extracellular] => ADP C10H12N5O10P2 [cytoplasm] + H+ [cytoplasm] + Phosphate [cytoplasm] + Spermidine [cytoplasm]
   Genes: PA0602 and PA0603 and PA0605 and PA0606

234. SPMDabc_1378
   ATP C10H12N5O13P3 [cytoplasm] + H2O [cytoplasm] + Spermidine [extracellular] => ADP C10H12N5O10P2 [cytoplasm] + H+ [cytoplasm] + Phosphate [cytoplasm] + Spermidine [cytoplasm]
   Genes: PA0603 and PA0604 and PA0605 and PA0606

235. SPMDabc_1379
   ATP C10H12N5O13P3 [cytoplasm] + H2O [cytoplasm] + Spermidine [extracellular] => ADP C10H12N5O10P2 [cytoplasm] + H+ [cytoplasm] + Phosphate [cytoplasm] + Spermidine [cytoplasm]
   Genes: PA3250 and PA3252 and PA3253 and PA3254

236. SPMDabc_1380
   ATP C10H12N5O13P3 [cytoplasm] + H2O [cytoplasm] + Spermidine [extracellular] => ADP C10H12N5O10P2 [cytoplasm] + H+ [cytoplasm] + Phosphate [cytoplasm] + Spermidine [cytoplasm]
   Genes: potA [PA3607] and potB [PA3608] and potC [PA3609] and potD [PA3610]